One subsystem of AGORA2 Escherichia coli BCE032 MS 12, a genome-scale metabolic model of Escherichia coli BCE032 MS 12, version 2.01: 7 reactions and 15 genes.

1. GTP:alpha-D-glucose-1-phosphate guanylyltransferase
   D-Glucose 1-phosphate + GTP + H+ -> GDP-glucose + Diphosphate  (cytosol)
   Genes: WP_000011603.1 or ECBCE032MS12_RS04875 or WP_000030750.1 or ECBCE032MS12_RS16295

2. CDP-3,6-dideoxy-D-glucose 2-epimerase
   CDP-3,6-dideoxy-D-glucose <-> CDP-3,6-dideoxy-D-mannose  (cytosol)
   Genes: ECBCE032MS12_RS20905 or WP_000866670.1

3. ADP:glucose-1-phosphate adenylyltransferase
   ADP + D-Glucose 1-phosphate + H+ <-> ADP alpha-D-glucoside(2-) + phosphate  (cytosol)
   Genes: WP_001090386.1

4. Glucose-1-Phosphate Thymidylyltransferase, EC 2.7.7.24
   dTTP + D-Glucose 1-phosphate + H+ -> dTDP-glucose(2-) + Diphosphate  (cytosol)
   Genes: ECBCE032MS12_RS01960 or ECBCE032MS12_RS20920
   MetaNetX MNXR69063

5. DTDPglucose 4, 6-Dehydratase, EC 4.2.1.46
   dTDP-glucose(2-) -> dTDP-4-dehydro-6-deoxy-alpha-D-glucose(2-) + H2O  (cytosol)
   Genes: ECBCE032MS12_RS20915 or WP_001226602.1
   MetaNetX MNXR5009

6. ADP:D-ribose-5-phosphate adenylyltransferase
   ADP + H+ + alpha-D-Ribose 5-phosphate <-> ADPribose + phosphate  (cytosol)
   Genes: WP_000859525.1 or ECBCE032MS12_RS01410

7. ATP:D-ribose-5-phosphate 1-phosphotransferase
   ATP + alpha-D-Ribose 5-phosphate <-> ADP + H+ + D-Ribose 1,5-bisphosphate  (cytosol)
   Genes: WP_000068089.1 or ECBCE032MS12_RS06710

Subsystem: Nucleotide sugar metabolism